Fatty acid synthesis in Eubacterium limosum KIST612
Subsystem of AGORA2 Eubacterium limosum KIST612, a genome-scale metabolic model of Eubacterium limosum KIST612, version 2.01. It holds 102 reactions and 14 genes.

1. 3-oxoacyl-[acyl-carrier-protein] synthase (n-C10:0) (3OAS100), EC 2.3.1.41
   proton + Malonyl-[acyl-carrier protein] + Octanoyl-ACP (n-C8:0ACP) -> 3-Oxodecanoyl-[acyl-carrier protein] + acyl carrier protein + Carbon dioxide  (cytosol)
   Genes: (g.3647.peg.851 and g.3647.peg.46) or g.3647.peg.1945

2. 3-oxoacyl-[acyl-carrier-protein] reductase (n-C10:0) (3OAR100), EC 1.1.1.100
   3-Oxodecanoyl-[acyl-carrier protein] + proton + Nicotinamide adenine dinucleotide phosphate - reduced <-> (R)-3-Hydroxydecanoyl-[acyl-carrier protein] + Nicotinamide adenine dinucleotide phosphate  (cytosol)
   Genes: g.3647.peg.2540 or g.3647.peg.996 or g.3647.peg.1139 or g.3647.peg.245 or g.3647.peg.1720 or g.3647.peg.147 or g.3647.peg.881

3. 10-methyl-undecanoyl-ACPmalonyl-[acyl-carrier-protein] C-acyltransferase (decarboxylating) (3OAS10M11), EC 2.3.1.41
   10-methyl-undecanoyl-ACP + proton + Malonyl-[acyl-carrier protein] -> 12-methyl-3-oxo-tridecanoyl-ACP + acyl carrier protein + Carbon dioxide  (cytosol)
   Genes: g.3647.peg.46 and g.3647.peg.851

4. 12-methyl-3-oxo-tridecanoyl-ACPNADP+ oxidoreductase (3OAR12M13), EC 1.1.1.100
   12-methyl-3-oxo-tridecanoyl-ACP + proton + Nicotinamide adenine dinucleotide phosphate - reduced <-> 12-methyl-3-hydroxy-tridecanoyl-ACP + Nicotinamide adenine dinucleotide phosphate  (cytosol)
   Genes: g.3647.peg.881 or g.3647.peg.147 or g.3647.peg.1720 or g.3647.peg.2540 or g.3647.peg.996 or g.3647.peg.1139 or g.3647.peg.245

5. 3-oxoacyl-[acyl-carrier-protein] synthase (n-C12:0) (3OAS120), EC 2.3.1.41
   Decanoyl-ACP (n-C10:0ACP) + proton + Malonyl-[acyl-carrier protein] -> 3-Oxododecanoyl-[acyl-carrier protein] + acyl carrier protein + Carbon dioxide  (cytosol)
   Genes: (g.3647.peg.46 and g.3647.peg.851) or g.3647.peg.1945

6. 3-oxoacyl-[acyl-carrier-protein] reductase (n-C12:0) (3OAR120), EC 1.1.1.100
   3-Oxododecanoyl-[acyl-carrier protein] + proton + Nicotinamide adenine dinucleotide phosphate - reduced <-> (R)-3-Hydroxydodecanoyl-[acyl-carrier protein] + Nicotinamide adenine dinucleotide phosphate  (cytosol)
   Genes: g.3647.peg.245 or g.3647.peg.2540 or g.3647.peg.996 or g.3647.peg.1139 or g.3647.peg.147 or g.3647.peg.881 or g.3647.peg.1720

7. 3-oxoacyl-[acyl-carrier-protein] synthase (n-C12:1) (3OAS121), EC 2.3.1.41
   cis-dec-3-enoyl-[acyl-carrier protein] (n-C10:1) + proton + Malonyl-[acyl-carrier protein] -> 3-oxo-cis-dodec-5-enoyl-[acyl-carrier protein] + acyl carrier protein + Carbon dioxide  (cytosol)

8. 12-methyl-tridecanoyl-ACPmalonyl-[acyl-carrier-protein] C-acyltransferase (decarboxylating) (3OAS12M13), EC 2.3.1.41
   12-methyl-tridecanoyl-ACP + proton + Malonyl-[acyl-carrier protein] -> 14-methyl-3-oxo-pentadecanoyl-ACP + acyl carrier protein + Carbon dioxide  (cytosol)
   Genes: g.3647.peg.46 and g.3647.peg.851

9. 14-methyl-3-oxo-pentadecanoyl-ACPNADP+ oxidoreductase (3OAR14M15), EC 1.1.1.100
   14-methyl-3-oxo-pentadecanoyl-ACP + proton + Nicotinamide adenine dinucleotide phosphate - reduced <-> 14-methyl-3-hydroxy-pentadecanoyl-ACP + Nicotinamide adenine dinucleotide phosphate  (cytosol)
   Genes: g.3647.peg.881 or g.3647.peg.147 or g.3647.peg.1720 or g.3647.peg.245 or g.3647.peg.996 or g.3647.peg.2540 or g.3647.peg.1139

10. 3-oxoacyl-[acyl-carrier-protein] synthase (n-C14:0) (3OAS140), EC 2.3.1.41
   Dodecanoyl-ACP (n-C12:0ACP) + proton + Malonyl-[acyl-carrier protein] -> 3-Oxotetradecanoyl-[acyl-carrier protein] + acyl carrier protein + Carbon dioxide  (cytosol)
   Genes: (g.3647.peg.851 and g.3647.peg.46) or g.3647.peg.1945

11. 3-oxoacyl-[acyl-carrier-protein] reductase (n-C14:0) (3OAR140), EC 1.1.1.100
   3-Oxotetradecanoyl-[acyl-carrier protein] + proton + Nicotinamide adenine dinucleotide phosphate - reduced <-> (R)-3-Hydroxytetradecanoyl-[acyl-carrier protein] + Nicotinamide adenine dinucleotide phosphate  (cytosol)
   Genes: g.3647.peg.1720 or g.3647.peg.147 or g.3647.peg.881 or g.3647.peg.1139 or g.3647.peg.996 or g.3647.peg.2540 or g.3647.peg.245

12. 3-oxoacyl-[acyl-carrier-protein] synthase (n-C16:0) (3OAS160), EC 2.3.1.41
   proton + Malonyl-[acyl-carrier protein] + Myristoyl-ACP (n-C14:0ACP) -> 3-Oxohexadecanoyl-[acyl-carrier protein] + acyl carrier protein + Carbon dioxide  (cytosol)
   Genes: (g.3647.peg.851 and g.3647.peg.46) or g.3647.peg.1945

13. 3-oxoacyl-[acyl-carrier-protein] reductase (n-C16:0) (3OAR160), EC 1.1.1.100
   3-Oxohexadecanoyl-[acyl-carrier protein] + proton + Nicotinamide adenine dinucleotide phosphate - reduced <-> R-3-hydroxypalmitoyl-[acyl-carrier protein] + Nicotinamide adenine dinucleotide phosphate  (cytosol)
   Genes: g.3647.peg.1720 or g.3647.peg.147 or g.3647.peg.881 or g.3647.peg.996 or g.3647.peg.2540 or g.3647.peg.1139 or g.3647.peg.245

14. 3-oxoacyl-[acyl-carrier-protein] synthase (n-C16:1) (3OAS161), EC 2.3.1.41
   proton + Malonyl-[acyl-carrier protein] + cis-tetradec-7-enoyl-[acyl-carrier protein] (n-C14:1) -> 3-oxo-cis-palm-9-eoyl-[acyl-carrier protein] + acyl carrier protein + Carbon dioxide  (cytosol)

15. 3-oxoacyl-[acyl-carrier-protein] synthase (n-C18:0) (3OAS180), EC 2.3.1.41
   proton + Malonyl-[acyl-carrier protein] + Palmitoyl-ACP (n-C16:0ACP) -> 3-Oxooctadecanoyl-[acyl-carrier protein] + acyl carrier protein + Carbon dioxide  (cytosol)
   Genes: g.3647.peg.851 and g.3647.peg.46

16. 3-oxoacyl-[acyl-carrier-protein] reductase (n-C18:0) (3OAR180), EC 1.1.1.100
   3-Oxooctadecanoyl-[acyl-carrier protein] + proton + Nicotinamide adenine dinucleotide phosphate - reduced <-> (R)-3-Hydroxyoctadecanoyl-[acyl-carrier protein] + Nicotinamide adenine dinucleotide phosphate  (cytosol)
   Genes: g.3647.peg.245 or g.3647.peg.2540 or g.3647.peg.996 or g.3647.peg.1139 or g.3647.peg.881 or g.3647.peg.147 or g.3647.peg.1720

17. 3-oxoacyl-[acyl-carrier-protein] synthase (n-C18:1) (3OAS181), EC 2.3.1.41
   proton + cis-hexadec-9-enoyl-[acyl-carrier protein] (n-C16:1) + Malonyl-[acyl-carrier protein] -> 3-oxo-cis-vacc-11-enoyl-[acyl-carrier protein] + acyl carrier protein + Carbon dioxide  (cytosol)

18. 2-methylpropionyl-ACPmalonyl-[acyl-carrier-protein] C-acyltransferase (decarboxylating) (3OAS2M3), EC 2.3.1.41
   2-methylpropionyl-ACP,isobutyryl-ACP + proton + Malonyl-[acyl-carrier protein] -> 4-methyl-3-oxo-pentanoyl-ACP + acyl carrier protein + Carbon dioxide  (cytosol)
   Genes: g.3647.peg.46 and g.3647.peg.851

19. 4-methyl-3-oxo-pentanoyl-ACPNADP+ oxidoreductase (3OAR4M5), EC 1.1.1.100
   4-methyl-3-oxo-pentanoyl-ACP + proton + Nicotinamide adenine dinucleotide phosphate - reduced <-> 4-methyl-3-hydroxy-pentanoyl-ACP + Nicotinamide adenine dinucleotide phosphate  (cytosol)
   Genes: g.3647.peg.1720 or g.3647.peg.147 or g.3647.peg.881 or g.3647.peg.245 or g.3647.peg.1139 or g.3647.peg.996 or g.3647.peg.2540

20. 3-methylbutanoyl-ACPmalonyl-[acyl-carrier-protein] C-acyltransferase (decarboxylating) (3OAS3M4), EC 2.3.1.41
   3-methylbutanoyl-ACP,isovaleryl-ACP + proton + Malonyl-[acyl-carrier protein] -> 5-methyl-3-oxo-hexanoyl-ACP + acyl carrier protein + Carbon dioxide  (cytosol)
   Genes: g.3647.peg.46 and g.3647.peg.851

21. 5-methyl-3-oxo-hexanoyl-ACPNADP+ oxidoreductase (3OAR5M6), EC 1.1.1.100
   5-methyl-3-oxo-hexanoyl-ACP + proton + Nicotinamide adenine dinucleotide phosphate - reduced <-> 5-methyl-3-hydroxy-hexanoyl-ACP + Nicotinamide adenine dinucleotide phosphate  (cytosol)
   Genes: g.3647.peg.147 or g.3647.peg.881 or g.3647.peg.1720 or g.3647.peg.996 or g.3647.peg.2540 or g.3647.peg.1139 or g.3647.peg.245

22. 5-methyl-3-hydroxy-hexanoyl-ACP hydro-lyase (3HAD5M6), EC 4.2.1.59
   5-methyl-3-hydroxy-hexanoyl-ACP -> 5-methyl-trans-hex-2-enoyl-ACP + Water  (cytosol)

23. 5mthex2eACP[c][e]:nad[c]P+ oxidoreductase (A-specific) (EAR5M6), EC 1.3.1.10
   5-methyl-trans-hex-2-enoyl-ACP + proton + Nicotinamide adenine dinucleotide phosphate - reduced -> 5-methyl-hexanoyl-ACP + Nicotinamide adenine dinucleotide phosphate  (cytosol)

24. 5-methyl-hexanoyl-ACPmalonyl-[acyl-carrier-protein] C-acyltransferase (decarboxylating) (3OAS5M6), EC 2.3.1.41
   5-methyl-hexanoyl-ACP + proton + Malonyl-[acyl-carrier protein] -> 7-methyl-3-oxo-octanoyl-ACP + acyl carrier protein + Carbon dioxide  (cytosol)
   Genes: g.3647.peg.851 and g.3647.peg.46

25. 7-methyl-3-oxo-octanoyl-ACPNADP+ oxidoreductase (3OAR7M8), EC 1.1.1.100
   7-methyl-3-oxo-octanoyl-ACP + proton + Nicotinamide adenine dinucleotide phosphate - reduced <-> 7-methyl-3-hydroxy-octanoyl-ACP + Nicotinamide adenine dinucleotide phosphate  (cytosol)
   Genes: g.3647.peg.2540 or g.3647.peg.996 or g.3647.peg.1139 or g.3647.peg.245 or g.3647.peg.1720 or g.3647.peg.881 or g.3647.peg.147

26. 7-methyl-3-hydroxy-octanoyl-ACP hydro-lyase (3HAD7M8), EC 4.2.1.59
   7-methyl-3-hydroxy-octanoyl-ACP -> 7-methyl-trans-oct-2-enoyl-ACP + Water  (cytosol)

27. 7mtoct2eACP[c][e]:nad[c]P+ oxidoreductase (A-specific) (EAR7M8), EC 1.3.1.10
   7-methyl-trans-oct-2-enoyl-ACP + proton + Nicotinamide adenine dinucleotide phosphate - reduced -> 7-methyl-octanoyl-ACP + Nicotinamide adenine dinucleotide phosphate  (cytosol)

28. 7-methyl-octanoyl-ACPmalonyl-[acyl-carrier-protein] C-acyltransferase (decarboxylating) (3OAS7M8), EC 2.3.1.41
   7-methyl-octanoyl-ACP + proton + Malonyl-[acyl-carrier protein] -> 9-methyl-3-oxo-decanoyl-ACP + acyl carrier protein + Carbon dioxide  (cytosol)
   Genes: g.3647.peg.46 and g.3647.peg.851

29. 9-methyl-3-oxo-decanoyl-ACPNADP+ oxidoreductase (3OAR9M10), EC 1.1.1.100
   9-methyl-3-oxo-decanoyl-ACP + proton + Nicotinamide adenine dinucleotide phosphate - reduced <-> 9-methyl-3-hydroxy-decanoyl-ACP + Nicotinamide adenine dinucleotide phosphate  (cytosol)
   Genes: g.3647.peg.245 or g.3647.peg.1139 or g.3647.peg.996 or g.3647.peg.2540 or g.3647.peg.881 or g.3647.peg.147 or g.3647.peg.1720

30. 9-methyl-3-hydroxy-decanoyl-ACP hydro-lyase (3HAD9M10), EC 4.2.1.59
   9-methyl-3-hydroxy-decanoyl-ACP -> 9-methyl-trans-dec-2-enoyl-ACP + Water  (cytosol)

31. 9mtdec2eACP[c][e]:nad[c]P+ oxidoreductase (A-specific (EAR9M10), EC 1.3.1.10
   9-methyl-trans-dec-2-enoyl-ACP + proton + Nicotinamide adenine dinucleotide phosphate - reduced -> 9-methyl-decanoyl-ACP + Nicotinamide adenine dinucleotide phosphate  (cytosol)

32. 9-methyl-decanoyl-ACPmalonyl-[acyl-carrier-protein] C-acyltransferase (decarboxylating) (3OAS9M10), EC 2.3.1.41
   9-methyl-decanoyl-ACP + proton + Malonyl-[acyl-carrier protein] -> 11-methyl-3-oxo-dodecanoyl-ACP + acyl carrier protein + Carbon dioxide  (cytosol)
   Genes: g.3647.peg.851 and g.3647.peg.46

33. 11-methyl-3-oxo-dodecanoyl-ACPNADP+ oxidoreductase (3OAR11M12), EC 1.1.1.100
   11-methyl-3-oxo-dodecanoyl-ACP + proton + Nicotinamide adenine dinucleotide phosphate - reduced <-> 11-methyl-3-hydroxy-dodecanoyl-ACP + Nicotinamide adenine dinucleotide phosphate  (cytosol)
   Genes: g.3647.peg.881 or g.3647.peg.147 or g.3647.peg.1720 or g.3647.peg.1139 or g.3647.peg.996 or g.3647.peg.2540 or g.3647.peg.245

34. 11-methyl-3-hydroxy-dodecanoyl-ACP hydro-lyase (3HAD11M12), EC 4.2.1.59
   11-methyl-3-hydroxy-dodecanoyl-ACP -> 11-methyl-trans-dodec-2-enoyl-ACP + Water  (cytosol)

35. 11mtddec2eACP[c][e]:nad[c]P+ oxidoreductase (A-specific) (EAR11M12), EC 1.3.1.10
   11-methyl-trans-dodec-2-enoyl-ACP + proton + Nicotinamide adenine dinucleotide phosphate - reduced -> 11-methyl-dodecanoyl-ACP + Nicotinamide adenine dinucleotide phosphate  (cytosol)

36. 11-methyl-dodecanoyl-ACPmalonyl-[acyl-carrier-protein] C-acyltransferase (decarboxylating) (3OAS11M12), EC 2.3.1.41
   11-methyl-dodecanoyl-ACP + proton + Malonyl-[acyl-carrier protein] -> 13-methyl-3-oxo-tetra-decanoyl-ACP + acyl carrier protein + Carbon dioxide  (cytosol)
   Genes: g.3647.peg.851 and g.3647.peg.46

37. 13-methyl-3-oxo-tetra-decanoyl-ACPNADP+ oxidoreductase (3OAR13M14), EC 1.1.1.100
   13-methyl-3-oxo-tetra-decanoyl-ACP + proton + Nicotinamide adenine dinucleotide phosphate - reduced <-> 13-methyl-3-hydroxy-tetra-decanoyl-ACP + Nicotinamide adenine dinucleotide phosphate  (cytosol)
   Genes: g.3647.peg.147 or g.3647.peg.881 or g.3647.peg.1720 or g.3647.peg.245 or g.3647.peg.996 or g.3647.peg.2540 or g.3647.peg.1139

38. 13-methyl-3-hydroxy-tetra-decanoyl-ACP hydro-lyase (3HAD13M14), EC 4.2.1.59
   13-methyl-3-hydroxy-tetra-decanoyl-ACP -> 13-methyl-trans-tetra-dec-2-enoyl-ACP + Water  (cytosol)

39. 13mtmrs2eACP[c][e]:nad[c]P+ oxidoreductase (A-specific) (EAR13M14), EC 1.3.1.10
   13-methyl-trans-tetra-dec-2-enoyl-ACP + proton + Nicotinamide adenine dinucleotide phosphate - reduced -> 13-methyl-tetra-decanoyl-ACP + Nicotinamide adenine dinucleotide phosphate  (cytosol)

40. 13-methyl-tetra-decanoyl-ACPmalonyl-[acyl-carrier-protein] C-acyltransferase (decarboxylating) (3OAS13M14), EC 2.3.1.41
   13-methyl-tetra-decanoyl-ACP + proton + Malonyl-[acyl-carrier protein] -> 15-methyl-3-oxo-hexa-decanoyl-ACP + acyl carrier protein + Carbon dioxide  (cytosol)
   Genes: g.3647.peg.851 and g.3647.peg.46

41. 15-methyl-3-oxo-hexa-decanoyl-ACPNADP+ oxidoreductase (3OAR15M16), EC 1.1.1.100
   15-methyl-3-oxo-hexa-decanoyl-ACP + proton + Nicotinamide adenine dinucleotide phosphate - reduced <-> 15-methyl-3-hydroxy-hexa-decanoyl-ACP + Nicotinamide adenine dinucleotide phosphate  (cytosol)
   Genes: g.3647.peg.245 or g.3647.peg.2540 or g.3647.peg.996 or g.3647.peg.1139 or g.3647.peg.1720 or g.3647.peg.147 or g.3647.peg.881

42. 15-methyl-3-hydroxy-hexa-decanoyl-ACP hydro-lyase (3HAD15M16), EC 4.2.1.59
   15-methyl-3-hydroxy-hexa-decanoyl-ACP -> 15-methyl-trans-hexa-dec-2-enoyl-ACP + Water  (cytosol)

43. 15mtpalm2eACP[c][e]:nad[c]P+ oxidoreductase (A-specific) (EAR15M16), EC 1.3.1.10
   15-methyl-trans-hexa-dec-2-enoyl-ACP + proton + Nicotinamide adenine dinucleotide phosphate - reduced -> 15-methyl-hexa-decanoyl-ACP + Nicotinamide adenine dinucleotide phosphate  (cytosol)

44. 4-methyl-3-oxo-hexanoyl-ACPmalonyl-[acyl-carrier-protein] C-acyltransferase (decarboxylating) (3OAS4M3O6), EC 2.3.1.41
   2-methylbutanoyl-ACP,2-methylbutyryl-ACP + proton + Malonyl-[acyl-carrier protein] -> 4-methyl-3-oxo-hexanoyl-ACP + acyl carrier protein + Carbon dioxide  (cytosol)
   Genes: g.3647.peg.46 and g.3647.peg.851

45. 4-methyl-3-oxo-hexanoyl-ACPNADP+ oxidoreductase (3OAR4M6), EC 1.1.1.100
   4-methyl-3-oxo-hexanoyl-ACP + proton + Nicotinamide adenine dinucleotide phosphate - reduced <-> 4-methyl-3-hydroxy-hexanoyl-ACP + Nicotinamide adenine dinucleotide phosphate  (cytosol)
   Genes: g.3647.peg.996 or g.3647.peg.2540 or g.3647.peg.1139 or g.3647.peg.245 or g.3647.peg.1720 or g.3647.peg.147 or g.3647.peg.881

46. 4-methyl-3-hydroxy-hexanoyl-ACP hydro-lyase (3HAD4M6), EC 4.2.1.59
   4-methyl-3-hydroxy-hexanoyl-ACP -> 4-methyl-trans-hex-2-enoyl-ACP + Water  (cytosol)

47. 4mthex2eACP[c][e]:nad[c]P+ oxidoreductase (A-specific) (EAR4M6), EC 1.3.1.10
   4-methyl-trans-hex-2-enoyl-ACP + proton + Nicotinamide adenine dinucleotide phosphate - reduced -> 4-methyl-hexanoyl-ACP + Nicotinamide adenine dinucleotide phosphate  (cytosol)

48. 4-methyl-hexanoyl-ACPmalonyl-[acyl-carrier-protein] C-acyltransferase (decarboxylating) (3OAS4M6), EC 2.3.1.41
   4-methyl-hexanoyl-ACP + proton + Malonyl-[acyl-carrier protein] -> 6-methyl-3-oxo-octanoyl-ACP + acyl carrier protein + Carbon dioxide  (cytosol)
   Genes: g.3647.peg.46 and g.3647.peg.851

49. 6-methyl-3-oxo-octanoyl-ACPNADP+ oxidoreductase (3OAR6M8), EC 1.1.1.100
   6-methyl-3-oxo-octanoyl-ACP + proton + Nicotinamide adenine dinucleotide phosphate - reduced <-> 6-methyl-3-hydroxy-octanoyl-ACP + Nicotinamide adenine dinucleotide phosphate  (cytosol)
   Genes: g.3647.peg.245 or g.3647.peg.1139 or g.3647.peg.996 or g.3647.peg.2540 or g.3647.peg.1720 or g.3647.peg.881 or g.3647.peg.147

50. 6-methyl-3-hydroxy-octanoyl-ACP hydro-lyase (3HAD6M8), EC 4.2.1.59
   6-methyl-3-hydroxy-octanoyl-ACP -> 6-methyl-trans-oct-2-enoyl-ACP + Water  (cytosol)

51. 6mtoct2eACP[c][e]:nad[c]P+ oxidoreductase (A-specific) (EAR6M8), EC 1.3.1.10
   6-methyl-trans-oct-2-enoyl-ACP + proton + Nicotinamide adenine dinucleotide phosphate - reduced -> 6-methyl-octanoyl-ACP + Nicotinamide adenine dinucleotide phosphate  (cytosol)

52. 6-methyl-octanoyl-ACPmalonyl-[acyl-carrier-protein] C-acyltransferase (decarboxylating) (3OAS6M8), EC 2.3.1.41
   6-methyl-octanoyl-ACP + proton + Malonyl-[acyl-carrier protein] -> 8-methyl-3-oxo-decanoyl-ACP + acyl carrier protein + Carbon dioxide  (cytosol)
   Genes: g.3647.peg.851 and g.3647.peg.46

53. 8-methyl-3-oxo-decanoyl-ACPNADP+ oxidoreductase (3OAR8M10), EC 1.1.1.100
   8-methyl-3-oxo-decanoyl-ACP + proton + Nicotinamide adenine dinucleotide phosphate - reduced <-> 8-methyl-3-hydroxy-decanoyl-ACP + Nicotinamide adenine dinucleotide phosphate  (cytosol)
   Genes: g.3647.peg.881 or g.3647.peg.147 or g.3647.peg.1720 or g.3647.peg.245 or g.3647.peg.1139 or g.3647.peg.996 or g.3647.peg.2540

54. 8-methyl-3-hydroxy-decanoyl-ACP hydro-lyase (3HAD8M10), EC 4.2.1.59
   8-methyl-3-hydroxy-decanoyl-ACP -> 8-methyl-trans-dec-2-enoyl-ACP + Water  (cytosol)

55. 8mtdec2eACP[c][e]:nad[c]P+ oxidoreductase (A-specific) (EAR8M10), EC 1.3.1.10
   8-methyl-trans-dec-2-enoyl-ACP + proton + Nicotinamide adenine dinucleotide phosphate - reduced -> 8-methyl-decanoyl-ACP + Nicotinamide adenine dinucleotide phosphate  (cytosol)

56. 8-methyl-decanoyl-ACPmalonyl-[acyl-carrier-protein] C-acyltransferase (decarboxylating) (3OAS8M10), EC 2.3.1.41
   8-methyl-decanoyl-ACP + proton + Malonyl-[acyl-carrier protein] -> 10-methyl-3-oxo-dodecanoyl-ACP + acyl carrier protein + Carbon dioxide  (cytosol)
   Genes: g.3647.peg.46 and g.3647.peg.851

57. 10-methyl-3-oxo-dodecanoyl-ACPNADP+ oxidoreductase (3OAR10M12), EC 1.1.1.100
   10-methyl-3-oxo-dodecanoyl-ACP + proton + Nicotinamide adenine dinucleotide phosphate - reduced <-> 10-methyl-3-hydroxy-dodecanoyl-ACP + Nicotinamide adenine dinucleotide phosphate  (cytosol)
   Genes: g.3647.peg.245 or g.3647.peg.996 or g.3647.peg.1139 or g.3647.peg.2540 or g.3647.peg.881 or g.3647.peg.147 or g.3647.peg.1720

58. 10-methyl-3-hydroxy-dodecanoyl-ACP hydro-lyase (3HAD10M12), EC 4.2.1.59
   10-methyl-3-hydroxy-dodecanoyl-ACP -> 10-methyl-trans-dodec-2-enoyl-ACP + Water  (cytosol)

59. 10mtddec2eACP[c][e]:nad[c]P+ oxidoreductase (A-specific) (EAR10M12), EC 1.3.1.10
   10-methyl-trans-dodec-2-enoyl-ACP + proton + Nicotinamide adenine dinucleotide phosphate - reduced -> 10-methyl-dodecanoyl-ACP + Nicotinamide adenine dinucleotide phosphate  (cytosol)

60. 10-methyl-dodecanoyl-ACPmalonyl-[acyl-carrier-protein] C-acyltransferase (decarboxylating) (3OAS10M12), EC 2.3.1.41
   10-methyl-dodecanoyl-ACP + proton + Malonyl-[acyl-carrier protein] -> 12-methyl-3-oxo-tetra-decanoyl-ACP + acyl carrier protein + Carbon dioxide  (cytosol)
   Genes: g.3647.peg.46 and g.3647.peg.851

61. 12-methyl-3-oxo-tetra-decanoyl-ACPNADP+ oxidoreductase (3OAR12M14), EC 1.1.1.100
   12-methyl-3-oxo-tetra-decanoyl-ACP + proton + Nicotinamide adenine dinucleotide phosphate - reduced <-> 12-methyl-3-hydroxy-tetra-decanoyl-ACP + Nicotinamide adenine dinucleotide phosphate  (cytosol)
   Genes: g.3647.peg.1720 or g.3647.peg.881 or g.3647.peg.147 or g.3647.peg.245 or g.3647.peg.996 or g.3647.peg.1139 or g.3647.peg.2540

62. 12-methyl-3-hydroxy-tetra-decanoyl-ACP hydro-lyase (3HAD12M14), EC 4.2.1.59
   12-methyl-3-hydroxy-tetra-decanoyl-ACP -> 12-methyl-trans-tetra-dec-2-enoyl-ACP + Water  (cytosol)

63. 12mtmrs2eACP[c][e]:nad[c]P+ oxidoreductase (A-specific) (EAR12M14), EC 1.3.1.10
   12-methyl-trans-tetra-dec-2-enoyl-ACP + proton + Nicotinamide adenine dinucleotide phosphate - reduced -> 12-methyl-tetra-decanoyl-ACP + Nicotinamide adenine dinucleotide phosphate  (cytosol)

64. 12-methyl-tetra-decanoyl-ACPmalonyl-[acyl-carrier-protein] C-acyltransferase (decarboxylating) (3OAS12M14), EC 2.3.1.41
   12-methyl-tetra-decanoyl-ACP + proton + Malonyl-[acyl-carrier protein] -> 14-methyl-3-oxo-hexa-decanoyl-ACP + acyl carrier protein + Carbon dioxide  (cytosol)
   Genes: g.3647.peg.46 and g.3647.peg.851

65. 14-methyl-3-oxo-hexa-decanoyl-ACPNADP+ oxidoreductase (3OAR14M16), EC 1.1.1.100
   14-methyl-3-oxo-hexa-decanoyl-ACP + proton + Nicotinamide adenine dinucleotide phosphate - reduced <-> 14-methyl-3-hydroxy-hexa-decanoyl-ACP + Nicotinamide adenine dinucleotide phosphate  (cytosol)
   Genes: g.3647.peg.996 or g.3647.peg.1139 or g.3647.peg.2540 or g.3647.peg.245 or g.3647.peg.881 or g.3647.peg.147 or g.3647.peg.1720

66. 14-methyl-3-hydroxy-hexa-decanoyl-ACP hydro-lyase (3HAD14M16), EC 4.2.1.59
   14-methyl-3-hydroxy-hexa-decanoyl-ACP -> 14-methyl-trans-hexa-dec-2-enoyl-ACP + Water  (cytosol)

67. 14mtpalm2eACP[c][e]:nad[c]P+ oxidoreductase (A-specific) (EAR14M16), EC 1.3.1.10
   14-methyl-trans-hexa-dec-2-enoyl-ACP + proton + Nicotinamide adenine dinucleotide phosphate - reduced -> 14-methyl-hexa-decanoyl-ACP + Nicotinamide adenine dinucleotide phosphate  (cytosol)

68. 4-methyl-pentanoyl-ACPmalonyl-[acyl-carrier-protein] C-acyltransferase (decarboxylating) (3OAS4M5), EC 2.3.1.41
   4-methyl-pentanoyl-ACP + proton + Malonyl-[acyl-carrier protein] -> 6-methyl-3-oxo-heptanoyl-ACP + acyl carrier protein + Carbon dioxide  (cytosol)
   Genes: g.3647.peg.851 and g.3647.peg.46

69. 6-methyl-3-oxo-heptanoyl-ACPNADP+ oxidoreductase (3OAR6M7), EC 1.1.1.100
   6-methyl-3-oxo-heptanoyl-ACP + proton + Nicotinamide adenine dinucleotide phosphate - reduced <-> 6-methyl-3-hydroxy-heptanoyl-ACP + Nicotinamide adenine dinucleotide phosphate  (cytosol)
   Genes: g.3647.peg.147 or g.3647.peg.881 or g.3647.peg.1720 or g.3647.peg.996 or g.3647.peg.2540 or g.3647.peg.1139 or g.3647.peg.245

70. 3-oxoacyl-[acyl-carrier-protein] synthase (n-C6:0) (3OAS60), EC 2.3.1.41
   Butyryl-ACP (n-C4:0ACP) + proton + Malonyl-[acyl-carrier protein] -> 3-Oxohexanoyl-[acyl-carrier protein] + acyl carrier protein + Carbon dioxide  (cytosol)
   Genes: (g.3647.peg.46 and g.3647.peg.851) or g.3647.peg.1945

71. 3-oxoacyl-[acyl-carrier-protein] reductase (n-C6:0) (3OAR60), EC 1.1.1.100
   3-Oxohexanoyl-[acyl-carrier protein] + proton + Nicotinamide adenine dinucleotide phosphate - reduced <-> (R)-3-Hydroxyhexanoyl-[acyl-carrier protein] + Nicotinamide adenine dinucleotide phosphate  (cytosol)
   Genes: g.3647.peg.881 or g.3647.peg.147 or g.3647.peg.1720 or g.3647.peg.1139 or g.3647.peg.996 or g.3647.peg.2540 or g.3647.peg.245

72. 6-methyl-heptanoyl-ACPmalonyl-[acyl-carrier-protein] C-acyltransferase (decarboxylating) (3OAS6M7), EC 2.3.1.41
   6-methyl-heptanoyl-ACP + proton + Malonyl-[acyl-carrier protein] -> 8-methyl-3-oxo-nonanoyl-ACP + acyl carrier protein + Carbon dioxide  (cytosol)
   Genes: g.3647.peg.851 and g.3647.peg.46

73. 8-methyl-3-oxo-nonanoyl-ACPNADP+ oxidoreductase (3OAR8M9), EC 1.1.1.100
   8-methyl-3-oxo-nonanoyl-ACP + proton + Nicotinamide adenine dinucleotide phosphate - reduced <-> 8-methyl-3-hydroxy-nonanoyl-ACP + Nicotinamide adenine dinucleotide phosphate  (cytosol)
   Genes: g.3647.peg.996 or g.3647.peg.1139 or g.3647.peg.2540 or g.3647.peg.245 or g.3647.peg.1720 or g.3647.peg.881 or g.3647.peg.147

74. 3-oxoacyl-[acyl-carrier-protein] synthase (n-C8:0) (3OAS80), EC 2.3.1.41
   proton + Hexanoyl-ACP (n-C6:0ACP) + Malonyl-[acyl-carrier protein] -> 3-Oxooctanoyl-[acyl-carrier protein] + acyl carrier protein + Carbon dioxide  (cytosol)
   Genes: (g.3647.peg.851 and g.3647.peg.46) or g.3647.peg.1945

75. 3-oxoacyl-[acyl-carrier-protein] reductase (n-C8:0) (3OAR80), EC 1.1.1.100
   3-Oxooctanoyl-[acyl-carrier protein] + proton + Nicotinamide adenine dinucleotide phosphate - reduced <-> (R)-3-Hydroxyoctanoyl-[acyl-carrier protein] + Nicotinamide adenine dinucleotide phosphate  (cytosol)
   Genes: g.3647.peg.996 or g.3647.peg.2540 or g.3647.peg.1139 or g.3647.peg.245 or g.3647.peg.147 or g.3647.peg.881 or g.3647.peg.1720

76. 8-methyl-nonanoyl-ACPmalonyl-[acyl-carrier-protein] C-acyltransferase (decarboxylating) (3OAS8M9), EC 2.3.1.41
   8-methyl-nonanoyl-ACP + proton + Malonyl-[acyl-carrier protein] -> 10-methyl-3-oxo-undecanoyl-ACP + acyl carrier protein + Carbon dioxide  (cytosol)
   Genes: g.3647.peg.46 and g.3647.peg.851

77. 10-methyl-3-oxo-undecanoyl-ACPNADP+ oxidoreductase (3OAR10M11), EC 1.1.1.100
   10-methyl-3-oxo-undecanoyl-ACP + proton + Nicotinamide adenine dinucleotide phosphate - reduced <-> 10-methyl-3-hydroxy-undecanoyl-ACP + Nicotinamide adenine dinucleotide phosphate  (cytosol)
   Genes: g.3647.peg.996 or g.3647.peg.2540 or g.3647.peg.1139 or g.3647.peg.245 or g.3647.peg.1720 or g.3647.peg.147 or g.3647.peg.881

78. enoyl-[acyl-carrier-protein] reductase (NADH) (n-C12:1) (EAR121x), EC 1.3.1.9
   proton + Nicotinamide adenine dinucleotide - reduced + trans-3-cis-5-dodecenoyl-[acyl-carrier protein] -> cis-dodec-5-enoyl-[acyl-carrier protein] (n-C12:1) + Nicotinamide adenine dinucleotide  (cytosol)

79. 3-oxoacyl-[acyl-carrier-protein] synthase (n-C14:1) (3OAS141), EC 2.3.1.41
   cis-dodec-5-enoyl-[acyl-carrier protein] (n-C12:1) + proton + Malonyl-[acyl-carrier protein] -> 3-oxo-cis-myristol-7-eoyl-[acyl-carrier protein] + acyl carrier protein + Carbon dioxide  (cytosol)

80. 3-hydroxyacyl-CoA ((R)-3-hydroxybutanoyl-CoA) (ECOAH1R), EC 4.2.1.55
   (R)-3-hydroxybutanoyl-CoA(4-) <-> crotonoyl-CoA(4-) + Water  (cytosol)
   Genes: g.3647.peg.2065 or g.3647.peg.3404

81. fatty-acid--CoA ligase (tetradecanoate) (FACOAL140)
   ATP + Coenzyme A + tetradecanoate (n-C14:0) <-> AMP + Diphosphate + Tetradecanoyl-CoA (n-C14:0CoA)  (cytosol)
   Genes: g.3647.peg.2598

82. C160 Fatty Acid Activation (FACOAL160i), EC 6.2.1.3
   ATP + Coenzyme A + Hexadecanoate (n-C16:0) -> AMP + Palmitoyl-CoA (n-C16:0CoA) + Diphosphate  (cytosol)
   Genes: g.3647.peg.2598

83. Fatty-Acid- Coenzyme A Ligase (Hexadecenoate) (FACOAL161)
   ATP + Coenzyme A + Hexadecenoate (n-C16:1) <-> AMP + Hexadecenoyl-CoA (n-C16:1CoA) + Diphosphate  (cytosol)
   Genes: g.3647.peg.2598

84. C180 Fatty Acid Activation (FACOAL180i), EC 6.2.1.3
   ATP + Coenzyme A + octadecanoate (n-C18:0) -> AMP + Diphosphate + Stearoyl-CoA (n-C18:0CoA)  (cytosol)
   Genes: g.3647.peg.2598

85. C181 Fatty Acid Activation (FACOAL181i), EC 6.2.1.3
   ATP + Coenzyme A + octadecenoate (n-C18:1) -> AMP + Octadecenoyl-CoA (n-C18:1CoA) + Diphosphate  (cytosol)
   Genes: g.3647.peg.2598

86. fatty-acid--CoA ligase (ANTEISO15) (FACOALAI15), EC 6.2.1.3
   ATP + Coenzyme A + Fatty acid (Anteiso-C15:0) <-> fa4coa,Anteiso-C15:0 CoA Anteisopentadecanoyl-CoA + AMP + Diphosphate  (cytosol)
   Genes: g.3647.peg.2598

87. fatty-acid--CoA ligase (ANTEISO17) (FACOALAI17), EC 6.2.1.3
   ATP + Coenzyme A + Fatty acid (Anteiso-C17:0) <-> fa12coa,Anteiso-C17:0 CoA Anteisoheptadecanoyl-CoA + AMP + Diphosphate  (cytosol)
   Genes: g.3647.peg.2598

88. fatty-acid--CoA ligase (ISO14) (FACOALI14), EC 6.2.1.3
   ATP + Coenzyme A + Fatty acid (Iso-C14:0) <-> AMP + fa1coa,Iso-C14:0 CoA Isotetradecanoyl-CoA + Diphosphate  (cytosol)
   Genes: g.3647.peg.2598

89. fatty-acid--CoA ligase (ISO15) (FACOALI15), EC 6.2.1.3
   ATP + Coenzyme A + Fatty acid (Iso-C15:0) <-> AMP + fa3coa,Iso-C15:0 CoA Isopentadecanoyl-CoA + Diphosphate  (cytosol)
   Genes: g.3647.peg.2598

90. fatty-acid--CoA ligase (ISO16) (FACOALI16), EC 6.2.1.3
   ATP + Coenzyme A + Fatty acid (iso-C16:0) <-> AMP + fa6coa,Iso-C16:0 CoA Isohexadecanoyl-CoA + Diphosphate  (cytosol)
   Genes: g.3647.peg.2598

91. fatty-acid--CoA ligase (ISO17) (FACOALI17), EC 6.2.1.3
   ATP + Coenzyme A + Fatty acid (Iso-C17:0) <-> AMP + fa11coa, Iso-C17:0 CoA Isoheptadecanoyl-CoA + Diphosphate  (cytosol)
   Genes: g.3647.peg.2598

92. 3-hydroxyacyl-CoA dehydrogenase (acetoacetyl-CoA) (HACD1), EC 1.1.1.35
   Acetoacetyl-CoA + proton + Nicotinamide adenine dinucleotide - reduced <-> (S)-3-hydroxybutanoyl-CoA(4-) + Nicotinamide adenine dinucleotide  (cytosol)
   Genes: (unknown gene and g.3647.peg.3950) or g.3647.peg.3950

93. 3-hydroxyacyl-CoA dehydrogenase (3-oxohexanoyl-CoA) (HACD2), EC 1.1.1.35
   3-Oxohexanoyl-CoA + proton + Nicotinamide adenine dinucleotide - reduced <-> (S)-3-Hydroxyhexanoyl-CoA + Nicotinamide adenine dinucleotide  (cytosol)
   Genes: (unknown gene and g.3647.peg.3950) or g.3647.peg.3950

94. 3-hydroxyacyl-CoA dehydrogenase (3-oxooctanoyl-CoA) (HACD3), EC 1.1.1.35
   3-Oxooctanoyl-CoA + proton + Nicotinamide adenine dinucleotide - reduced <-> (S)-3-Hydroxyoctanoyl-CoA + Nicotinamide adenine dinucleotide  (cytosol)
   Genes: (g.3647.peg.3950 and unknown gene) or g.3647.peg.3950

95. 3-hydroxyacyl-CoA dehydrogenase (3-oxodecanoyl-CoA) (HACD4), EC 1.1.1.35
   3-Oxodecanoyl-CoA + proton + Nicotinamide adenine dinucleotide - reduced <-> (S)-3-Hydroxydecanoyl-CoA + Nicotinamide adenine dinucleotide  (cytosol)
   Genes: (g.3647.peg.3950 and unknown gene) or g.3647.peg.3950

96. 3-hydroxyacyl-CoA dehydrogenase (3-oxododecanoyl-CoA) (HACD5), EC 1.1.1.35
   3-Oxododecanoyl-CoA + proton + Nicotinamide adenine dinucleotide - reduced <-> (S)-3-Hydroxydodecanoyl-CoA + Nicotinamide adenine dinucleotide  (cytosol)
   Genes: (unknown gene and g.3647.peg.3950) or g.3647.peg.3950

97. 3-hydroxyacyl-CoA dehydrogenase (3-oxotetradecanoyl-CoA) (HACD6), EC 1.1.1.35
   3-Oxotetradecanoyl-CoA + proton + Nicotinamide adenine dinucleotide - reduced <-> (S)-3-Hydroxytetradecanoyl-CoA + Nicotinamide adenine dinucleotide  (cytosol)
   Genes: (unknown gene and g.3647.peg.3950) or g.3647.peg.3950

98. 3-hydroxyacyl-CoA dehydrogenase (3-oxohexadecanoyl-CoA) (HACD7), EC 1.1.1.35
   3-oxopalmitoyl-CoA(4-) + proton + Nicotinamide adenine dinucleotide - reduced <-> (S)-3-Hydroxyhexadecanoyl-CoA + Nicotinamide adenine dinucleotide  (cytosol)
   Genes: (g.3647.peg.3950 and unknown gene) or g.3647.peg.3950

99. 3-hydroxyacyl-CoA dehydrogenase (2-Methylacetoacetyl-CoA) (HACD9), EC 1.1.1.35
   (2S,3S)-3-hydroxy-2-methylbutanoyl-CoA(4-) + Nicotinamide adenine dinucleotide <-> 2-methylacetoacetyl-CoA(4-) + proton + Nicotinamide adenine dinucleotide - reduced  (cytosol)
   Genes: (unknown gene and g.3647.peg.3950) or g.3647.peg.3950

100. 3-hydroxyadipyl-CoA dehydrogenase (NADH) (HADPCOADH3), EC 1.1.1.35
   (3S)-3-Hydroxyadipyl-CoA + Nicotinamide adenine dinucleotide -> proton + Nicotinamide adenine dinucleotide - reduced + 3-Oxoadipyl-CoA  (cytosol)
   Genes: (unknown gene and g.3647.peg.3950) or g.3647.peg.3950

101. beta-ketoacyl-ACP synthase (KAS14), EC 2.3.1.41
   Acetyl-ACP + proton + Malonyl-[acyl-carrier protein] -> acyl carrier protein + Acetoacetyl-ACP + Carbon dioxide  (cytosol)
   Genes: (g.3647.peg.851 and g.3647.peg.46) or g.3647.peg.1945

102. 3-oxoacyl-[acyl-carrier-protein] reductase (n-C4:0) (3OAR40), EC 1.1.1.100
   Acetoacetyl-ACP + proton + Nicotinamide adenine dinucleotide phosphate - reduced <-> (3R)-3-Hydroxyacyl-[acyl-carrier protein] + Nicotinamide adenine dinucleotide phosphate  (cytosol)
   Genes: g.3647.peg.147 or g.3647.peg.881 or g.3647.peg.1720 or g.3647.peg.996 or g.3647.peg.2540 or g.3647.peg.1139 or g.3647.peg.245

Genes: g.3647.peg.2540, g.3647.peg.996, g.3647.peg.1139, g.3647.peg.245, g.3647.peg.1720, g.3647.peg.147, g.3647.peg.881, g.3647.peg.851, g.3647.peg.46, g.3647.peg.1945, g.3647.peg.2065, g.3647.peg.3404, g.3647.peg.2598, g.3647.peg.3950